Arginine and proline metabolism in Gardnerella vaginalis ATCC 14019
Subsystem of 525284.18 (emmamglass/bacterialvaginosis_interactions), a genome-scale metabolic model of Gardnerella vaginalis ATCC 14019. It holds 15 reactions and 12 genes.
The model file names no subsystems; reactions are grouped by the subsystem or pathway that their identifiers have in BiGG, VMH, KEGG or MetaCyc, so a group may be only a fragment of its pathway.
Gene identifiers with a prefix, such as gvg:HMPREF0421_20704, appear to be sequence matches in KEGG and can belong to other species.

1. HPROa, EC 1.5.1.2
   trans-4-Hydroxy-L-proline + NAD ⇌ 3-Hydroxy-L-1-pyrroline-5-carboxylate + NADH + 2 H+  (cytosol)
   Genes: gvg:HMPREF0421_20704

2. L-hydroxyproline dehydrogenase (NADP), EC 1.5.1.2
   NADP + trans-4-Hydroxy-L-proline ⇌ NADPH + 2 H+ + 3-Hydroxy-L-1-pyrroline-5-carboxylate  (cytosol)
   Genes: gvg:HMPREF0421_20704

3. 4-Guanidinobutanamide amidohydrolase, EC 3.5.1.4
   4-Guanidinobutanamide + H2O → 4-Guanidinobutanoate + NH3  (cytosol)
   Genes: vei:Veis_0353 or lagg:B0E33_10030

4. L-Ornithine Ammonia-Lyase (Cyclizing; L-Proline-Forming), EC 4.3.1.12
   Ornithine → L-Proline + NH3  (cytosol)
   Genes: car:cauri_1343

5. 1-pyrroline-5-carboxylate reductase, EC 1.5.1.2
   L-Proline + NADP ⇌ 1-Pyrroline-5-carboxylate + NADPH + 2 H+  (cytosol)
   Genes: gvg:HMPREF0421_20704

6. 1-pyrroline-5-carboxylate reductase, EC 1.5.1.2
   NAD + L-Proline ⇌ NADH + 2 H+ + 1-Pyrroline-5-carboxylate  (cytosol)
   Genes: gvg:HMPREF0421_20704

7. Proline Racemase, EC 5.1.1.4
   L-Proline → D-Proline  (cytosol)
   Genes: hdi:HDIA_0807

8. L-erythro-4-Hydroxyglutamate:2-oxoglutarate aminotransferase, EC 2.6.1.1, 2.6.1.23
   (2S,4R)-2-amino-4-hydroxypentanedioate + 2-Oxoglutarate ⇌ (2R)-2-hydroxy-4-oxopentanedioate + L-Glutamate  (cytosol)
   Genes: gvg:HMPREF0421_20325

9. Amino-Acid N-Acetyltransferase, EC 2.3.1.1
   Acetyl-CoA + L-Glutamate → N-Acetyl-L-glutamate + CoA + H+  (cytosol)
   Genes: cig:E7741_00380

10. ATP-L-glutamate 5-phosphotransferase, EC 2.7.2.11
   ATP + L-Glutamate ⇌ L-Glutamyl 5-phosphate + ADP  (cytosol)
   Genes: gvg:HMPREF0421_20324

11. Glutamate-5-Semialdehyde Dehydrogenase, Glyoxysome, EC 1.2.1.41
   NADPH + H+ + L-Glutamyl 5-phosphate → L-Glutamate5-semialdehyde + NADP + Phosphate  (cytosol)
   Genes: gvg:HMPREF0421_20864

12. L-Ornithine:2-oxo-acid aminotransferase, EC 2.6.1.13
   2-Oxoglutarate + Ornithine ⇌ L-Glutamate + L-Glutamate5-semialdehyde  (cytosol)

13. rxn05124, EC 1.4.3.-, 1.4.3.M3
   gamma-L-Glutamylputrescine + H2O + O2 → gamma-glutamyl-gamma-butyraldehyde + H2O2 + NH3  (cytosol)
   Genes: bac:BamMC406_5161

14. Ornithine Decarboxylase, EC 4.1.1.17
   Ornithine + H+ → CO2 + Putrescine  (cytosol)
   Genes: nsh:GXM_10276

15. Acetyl-Coa:Putrescine N-Acetyltransferase, EC 2.3.1.57
   Putrescine + Acetyl-CoA → N-Acetylputrescine + CoA + H+  (cytosol)
   Genes: frf:LO80_03075